One subsystem of Path2Models BMID000000141213, a genome-scale metabolic model of Mycoplasma pneumoniae 309: 3 reactions and 1 gene.
The model assigns no subsystems; reactions are grouped by the KEGG pathway of their KEGG reaction, so a group may be only a fragment of its pathway. Arrows are two-way because the pipeline did not curate directions.

1. ATP:FMN adenylyltransferase, EC 2.7.7.2
   H(+) + ATP + flavin mononucleotide <-> diphosphate(3-) + FAD  (intracellular)
   Genes: MPNA1580

2. ATP:riboflavin 5'-phosphotransferase, EC 2.7.1.26
   H(+) + flavin mononucleotide + ADP <-> riboflavin + ATP  (intracellular)
   Genes: MPNA1580

3. CTP:riboflavin 5'-phosphotransferase, EC 2.7.1.161
   H(+) + CDP + flavin mononucleotide <-> riboflavin + CTP(3-)  (intracellular)
   Genes: MPNA1580

Subsystem: Riboflavin metabolism